Methionine and cysteine metabolism in Streptococcus agalactiae GB00084
Subsystem of AGORA2 Streptococcus agalactiae GB00084, a genome-scale metabolic model of Streptococcus agalactiae GB00084, version 2.01. It holds 23 reactions and 30 genes.

1. homoserine O-trans-acetylase, EC 2.3.1.31
   Acetyl-CoA + L-homoserine <=> O-Acetyl-L-homoserine + CoA  (cytosol)

2. O-Acetyl-L-homoserine acetate-lyase, EC 2.5.1.49
   O-Acetyl-L-homoserine + Reduced thioredoxin + thiosulfate(2-) <=> Acetate + H+ + L-homocysteine + Sulfite + Oxidized thioredoxin  (cytosol)

3. cysteine synthase (Thiosulfate), EC 2.5.1.47
   O-Acetyl-L-serine + Reduced thioredoxin + thiosulfate(2-) <=> Acetate + L-cysteine + H+ + Sulfite + Oxidized thioredoxin  (cytosol)
   Genes: SAG0308_RS114510

4. Cysteine Desulfhydrase, EC 4.4.1.1
   L-cysteine + H2O => Hydrogen sulfide + Ammonium + Pyruvate  (cytosol)
   Genes: SAG0308_RS118805 or WP_000568316.1

5. cysteine synthase, EC 2.5.1.47
   O-Acetyl-L-serine + Hydrogen sulfide => Acetate + L-cysteine + H+  (cytosol)
   Genes: 1154899.3.1269_5.peg

6. 3-sulfolactate bisulfite-lyase
   3-Sulfolactate <=> H+ + Pyruvate + Sulfite  (cytosol)
   Genes: gloA or SAG0308_RS111725

7. 3-Mercaptopyruvate:Cyanide Sulfurtransferase, EC 2.8.1.2
   3-mercaptopyruvate + Sulfite => Pyruvate + thiosulfate(2-)  (cytosol)
   Genes: SAG0308_RS116455 or WP_000009965.1

8. L-methionine-S-oxide reductase, reversible, EC 1.8.4.13, 1.8.4.14
   L-Methionine Sulfoxide + Reduced thioredoxin <=> H2O + L-methionine + Oxidized thioredoxin  (cytosol)
   Genes: SAG0308_RS111850

9. Methionine Adenosyltransferase, EC 2.5.1.6
   ATP + H2O + L-methionine => S-Adenosyl-L-methionine + phosphate + Diphosphate  (cytosol)
   Genes: SAG0308_RS118615 or SAG0308_RS119840

10. Methyltransferase, EC 2.1.1.-
   5 Methyltetrahydropteroyltri L glutamate + S-Adenosyl-L-homocysteine + H+ <=> S-Adenosyl-L-methionine + Tetrahydropteroyltri L glutamate  (cytosol)
   Genes: SAG0308_RS114000 or WP_000241559.1

11. S-adenosyl-L-methionine:S-adenosyl-L-methionine 3-amino-3-carboxypropyltransferase
   3 S-Adenosyl-L-methionine <=> 3 5-Methylthioadenosine + 4 H+ + Nicotianamine  (cytosol)
   Genes: SAG0308_RS114510

12. homocysteine S-methyltransferase, EC 2.1.1.10
   S-Adenosyl-L-methionine + L-homocysteine => S-Adenosyl-L-homocysteine + H+ + L-methionine  (cytosol)
   Genes: 1154899.3.2021.peg

13. Adenosylhomocysteinase, EC 3.3.1.1
   S-Adenosyl-L-homocysteine + H2O <=> Adenosine + L-homocysteine  (cytosol)
   Genes: SAG0308_RS112500 or WP_000158744.1 or WP_000128170.1

14. Cystathionine Beta-Synthase, EC 4.2.1.22
   L-homocysteine + L-serine => L-cystathionine + H2O  (cytosol)
   Genes: 1154899.3.1269_5.peg

15. Homocysteine Methyltransferase, EC 2.1.1.10
   L-homocysteine + S-Methyl-L-methionine => H+ + 2 L-methionine  (cytosol)
   Genes: WP_000532330.1 or SAG0308_RS110880

16. 5-MethyltetrahydrofolateL-homocysteine S-methyltransferase, EC 2.1.1.13
   5-Methyltetrahydrofolate + L-homocysteine <=> H+ + L-methionine + 5,6,7,8-Tetrahydrofolate  (cytosol)

17. 5 methyltetrahydropteroyltriglutamate homocysteine S methyltransferase, EC 2.1.1.14
   5 Methyltetrahydropteroyltri L glutamate + L-homocysteine => L-methionine + Tetrahydropteroyltri L glutamate  (cytosol)
   Genes: 1154899.3.1367_18.peg

18. S-adenosylhomocysteine nucleosidase reversible, EC 3.2.2.9
   S-Adenosyl-L-homocysteine + H2O <=> Adenine + S-Ribosyl-L-homocysteine  (cytosol)
   Genes: SAG0308_RS111960 and SAG0308_RS111960

19. S-ribosylhomocysteine cleavage enzyme, EC 4.4.1.21
   S-Ribosyl-L-homocysteine => 4,5-dihydroxy-2,3-pentanedione + L-homocysteine  (cytosol)
   Genes: WP_000159885.1 or SAG0308_RS114370

20. 3-Mercaptolactate:NAD+ Oxidoreductase, EC 1.1.1.27
   3-Mercaptolactate + NAD+ <=> H+ + 3-mercaptopyruvate + NADH  (cytosol)
   Genes: WP_000197060.1 or QOR44_RS04470 or SAG0308_RS120315 or SAG0308_RS115095

21. 3-Mercaptopyruvate Sulfurtransferase, EC 2.8.1.2
   hydrogen cyanide + 3-mercaptopyruvate => H+ + Pyruvate + thiocyanate  (cytosol)
   Genes: WP_000009965.1 or SAG0308_RS116455

22. Serine acetyltransferase (EC 2.3.1.30)
   Acetyl-CoA + L-serine => O-Acetyl-L-serine + CoA  (cytosol)
   Genes: 1154899.3.1077_1.peg

23. L-Serine Ammonia-Lyase Ec:4.3.1.17
   L-serine => Ammonium + Pyruvate  (cytosol)
   Genes: SAG0308_RS118190 and SAG0308_RS118195